333849.47 (emmamglass/PATHGENN): Nitrotoluene degradation
Organism: Enterococcus faecium DO
3 reactions and 1 gene.
The model file names no subsystems; reactions are grouped by the subsystem or pathway that their identifiers have in BiGG, VMH, KEGG or MetaCyc, so a group may be only a fragment of its pathway.
Identifiers like aber:BSR55_11450 are KEGG genes, often of other species, which seem to stand in for this genome's matching genes.

- Trinitrotoluene + 2 NADPH + 2 H+ <-> 4-Hydroxylamino-2,6-dinitrotoluene + H2O + 2 NADP in the cytosol. rxn07804 (EC 1.-.-.-), encoded by aber:BSR55_11450.
- 2 NADH + 2 H+ + Trinitrotoluene <-> H2O + 2 NAD + 4-Hydroxylamino-2,6-dinitrotoluene in the cytosol. rxn07807 (EC 1.-.-.-), encoded by aber:BSR55_11450.
- 2 NADH + 2 H+ + Trinitrotoluene <-> 2-Hydroxylamino-4,6-dinitrotoluene + H2O + 2 NAD in the cytosol. rxn07832 (EC 1.-.-.-), encoded by aber:BSR55_11450.